Pyruvate metabolism in Gardnerella vaginalis JCP8151B
Subsystem of 1261068.4 (emmamglass/Gardnerella_Pangenome), a genome-scale metabolic model of Gardnerella vaginalis JCP8151B. It holds 4 reactions and 4 genes.
The model file names no subsystems; reactions are grouped by the subsystem or pathway that their identifiers have in BiGG, VMH, KEGG or MetaCyc, so a group may be only a fragment of its pathway.
Gene identifiers with a prefix, such as ptt:VY86_02615, appear to be sequence matches in KEGG and can belong to other species.

- (R)-S-Lactoylglutathione + H2O ⇌ D-Lactate + GSH + H+ in the cytosol. Glyoxalase Ii (EC 3.1.2.6), encoded by ptt:VY86_02615.
- CoA + Pyruvate ⇌ Formate + Acetyl-CoA in the cytosol. Pyruvate Formate Lyase (EC 2.3.1.54), encoded by gvg:HMPREF0421_20633.
- NTP + Pyruvate ⇌ NDP + Phosphoenolpyruvate + H+ in the cytosol. NTP:pyruvate O2-phosphotransferase (EC 2.7.1.40), encoded by gvg:HMPREF0421_20976.
- H2O + CO2 + Phosphoenolpyruvate ⇌ Phosphate + Oxaloacetate + H+ in the cytosol. Phosphoenolpyruvate Carboxylase (EC 4.1.1.31), encoded by gvh:HMPREF9231_0029.